One subsystem of blankName (QuantitativeBiology/ai-hackathon-humangem), a genome-scale metabolic model of Homo sapiens: 34 reactions and 47 genes.

1. Acetaldehyde:NAD+ oxidoreductase, EC 1.2.1.4, 1.2.1.5
   acetaldehyde + H2O + NAD+ => acetate + 2 H+ + NADH  (cytosol)
   Genes: ALDH3B1 or ALDH3A1 or ALDH3B2 or ALDH1A3
   Evidence: PMID 11790142, 2060039, 2549038, 4387261, 8155713, 8328987

2. (S)-malate:NAD+ oxidoreductase (decarboxylating), EC 1.1.1.38, 1.1.1.39
   malate + NAD+ => CO2 + NADH + pyruvate  (mitochondria)
   Genes: ME2 or ME3
   Evidence: PMID 15989682, 16171388, 4407365, 4778267, 7757881, 8106447

3. Pyruvate:carbon-dioxide ligase (ADP-forming), EC 6.4.1.1
   ATP + HCO3- + pyruvate => ADP + H+ + OAA + Pi  (mitochondria)
   Genes: PC
   Evidence: PMID 12437512, 7918683

4. GTP:oxaloacetate carboxy-lyase (adding GTP, EC 4.1.1.32
   GTP + OAA => CO2 + GDP + PEP  (mitochondria)
   Genes: PCK2
   Evidence: PMID 11851336, 14505680, 728402, 8325643, 8645161

5. (S)-Lactate:NAD+ oxidoreductase, EC 1.1.1.27
   H+ + NADH + pyruvate <=> L-lactate + NAD+  (mitochondria)
   Genes: LDHB or LDHAL6B
   Evidence: PMID 12042361, 17045662, 7449128, 9927705, 18253497

6. (S)-Malate:NADP+ oxidoreductase(oxaloacetate-decarboxylating), EC 1.1.1.38, 1.1.1.40
   malate + NADP+ => CO2 + NADPH + pyruvate  (cytosol)
   Genes: RWDD2A or ME1
   Evidence: PMID 15989682, 16171388, 1935931, 4407365, 4778267, 7757881, 8106447

7. (R)-Lactate:NAD+ oxidoreductase, EC 1.1.2.4
   D-lactate + NAD+ <=> H+ + NADH + pyruvate  (cytosol)
   Genes: LDHD

8. (S)-Malate:NADP+ oxidoreductase(oxaloacetate-decarboxylating), EC 1.1.1.38, 1.1.1.40
   malate + NADP+ => CO2 + NADPH + pyruvate  (mitochondria)
   Genes: ME2 or ME3
   Evidence: PMID 15989682, 16171388, 1935931, 4407365, 4778267, 7757881, 8106447

9. Acetyl-CoA hydrolase, EC 3.1.2.1
   acetyl-CoA + H2O => acetate + CoA + H+  (cytosol)
   Genes: ACOT12
   Evidence: PMID 11322891, 12545200, 16951743, 34392, 6151837, 7696329

10. Acetyl-CoA hydrolase, EC 3.1.2.1
   acetyl-CoA + H2O => acetate + CoA + H+  (mitochondria)
   Genes: ACOT12
   Evidence: PMID 11322891, 12545200, 16951743, 34392, 6151837, 7696329

11. GTP:oxaloacetate carboxy-lyase (adding GTP, EC 4.1.1.32
   GTP + OAA => CO2 + GDP + PEP  (cytosol)
   Genes: PCK1
   Evidence: PMID 11851336, 14505680, 728402, 8325643, 8645161

12. CTP:pyruvate 2-O-phosphotransferase, EC 2.7.1.40
   CDP + H+ + PEP => CTP + pyruvate  (cytosol)
   Genes: PKM or PKLR
   Evidence: PMID 1009117, 7154942

13. MAR08498
   acetone + H+ + NADPH + O2 => H2O + hydroxyacetone + NADP+  (cytosol)
   Genes: CYP2E1

14. MAR08499
   H+ + hydroxyacetone + NADPH + O2 => 2 H2O + methylglyoxal + NADP+  (cytosol)
   Genes: CYP2E1

15. (R)-S-Lactoylglutathione methylglyoxal-lyase (isomerizing), EC 4.4.1.5
   GSH + methylglyoxal => (R)-S-lactoylglutathione  (cytosol)
   Genes: GLO1 or GLOD4

16. (R)-S-Lactoylglutathione hydrolase, EC 3.1.2.6
   (R)-S-lactoylglutathione + H2O => D-lactate + GSH + H+  (cytosol)
   Genes: HAGH or HAGHL

17. (R)-Lactate:ferricytochrome-c 2-oxidoreductase, EC 1.1.2.4
   D-lactate [cytosol] + 2 ferricytochrome C [mitochondria] => 2 ferrocytochrome C [mitochondria] + 2 H+ [cytosol] + pyruvate [cytosol]
   Genes: LDHD or CYB5D1

18. (R)-Lactaldehyde:NAD+ oxidoreductase (glutathione-formylating), EC 1.1.1.1
   (R)-S-lactoylglutathione + H+ + NADH <=> D-lactaldehyde + GSH + NAD+  (cytosol)
   Genes: ADHFE1 or ADH6 or ADH1A or ADH7 or ADH1B or ADH5 or ADH4 or ADH1C

19. (R)-Lactaldehyde:NAD+ 2-oxidoreductase, EC 1.2.1.3
   D-lactaldehyde + H2O + NAD+ => D-lactate + 2 H+ + NADH  (cytosol)
   Genes: ALDH3A2 or ALDH2 or ALDH1B1 or ALDH9A1 or ALDH7A1

20. MAR08509, EC 1.1.1.21, 1.1.1.2
   D-lactaldehyde + H+ + NADPH => NADP+ + propane-1,2-diol  (cytosol)
   Genes: AKR7A2 or AKR1B1 or AKR1A1

21. MAR08507
   NAD+ + propane-1,2-diol => D-lactaldehyde + H+ + NADH  (cytosol)
   Genes: ADHFE1 or ADH6 or PTGR3 or ADH1A or ADH7 or ADH1B or ADH5 or ADH4 or ADH1C

22. MAR08508
   NAD+ + propane-1,2-diol => H+ + lactaldehyde + NADH  (cytosol)
   Genes: ADHFE1 or ADH6 or PTGR3 or ADH1A or ADH7 or ADH1B or ADH5 or ADH4 or ADH1C

23. Propane-1,2-diol:NADP+ 1-oxidoreductase, EC 1.1.1.21
   H+ + lactaldehyde + NADPH => NADP+ + propane-1,2-diol  (cytosol)
   Genes: AKR1B1 or AKR1B10

24. MAR08503, EC 1.2.1.4, 1.2.1.5
   H2O + lactaldehyde + NAD+ => 2 H+ + L-lactate + NADH  (cytosol)
   Genes: ALDH3B1 or ALDH3A2 or ALDH3A1 or ALDH3B2 or ALDH9A1 or ALDH7A1 or ALDH1A3

25. (S)-Lactate:ferricytochrome-c 2-oxidoreductase, EC 1.1.2.4
   2 ferricytochrome C [mitochondria] + L-lactate [cytosol] => 2 ferrocytochrome C [mitochondria] + 2 H+ [cytosol] + pyruvate [cytosol]
   Genes: LDHD or CYB5D1

26. Lactaldehyde:NAD+ 1-oxidoreductase, EC 1.1.1.21
   H+ + methylglyoxal + NADH => lactaldehyde + NAD+  (cytosol)
   Genes: AKR1B1 or AKR1B10

27. MAR08497, EC 1.1.1.21, 1.1.1.2
   H+ + methylglyoxal + NADPH => hydroxyacetone + NADP+  (cytosol)
   Genes: AKR7A2 or AKR1B1 or AKR1A1

28. MAR08500, EC 1.1.1.21, 1.1.1.2
   H+ + hydroxyacetone + NADPH => NADP+ + propane-1,2-diol  (cytosol)
   Genes: AKR7A2 or AKR1B1 or AKR1A1

29. MAR08501, EC 1.1.1.79, 1.1.1.81
   H+ + methylglyoxal + NADPH => D-lactaldehyde + NADP+  (cytosol)
   Genes: GRHPR

30. MAR08506, EC 1.2.1.3
   H2O + lactaldehyde + NAD+ => 2 H+ + L-lactate + NADH  (mitochondria)
   Genes: ALDH3A2 or ALDH2 or ALDH1B1 or ALDH9A1 or ALDH7A1

31. (R)-S-Lactoylglutathione hydrolase, EC 3.1.2.6
   (R)-S-lactoylglutathione + H2O => D-lactate + GSH + H+  (mitochondria)
   Genes: HAGH or HAGHL

32. glycerone-phosphate phosphate-lyase (methylglyoxal-forming)
   DHAP => methylglyoxal + Pi  (cytosol)
   Genes: AUH

33. glycerone-phosphate phosphate-lyase (methylglyoxal-forming), EC 4.2.3.3
   D-glyceraldehyde 3-phosphate => methylglyoxal + Pi  (cytosol)

34. Lactaldehyde Dehydrogenase, Mitochondrial, EC 1.2.1.3
   H2O + NAD+ + D-lactaldehyde => D-lactate + 2 H+ + NADH  (mitochondria)
   Genes: ALDH18A1 or ALDH2 or ALDH5A1 or ALDH6A1 or ALDH1B1 or ALDH4A1
   Evidence: PMID 15987839, 2296157, 6487654

Subsystem: Pyruvate metabolism